Terpenoid backbone biosynthesis in Geobacillus sp. (strain WCH70)
Subsystem of Path2Models BMID000000141099, a genome-scale metabolic model of Geobacillus sp. (strain WCH70). It holds 18 reactions and 26 genes.
The model assigns no subsystems; reactions are grouped by the KEGG pathway of their KEGG reaction, so a group may be only a fragment of its pathway. Arrows are two-way because the pipeline did not curate directions.

1. Acetyl-CoA:acetyl-CoA C-acetyltransferase, EC 2.3.1.16, 2.3.1.9
   CoA + acetoacetyl-CoA(4-) ⇌ 2 acetyl-CoA(4-)  (intracellular)
   Genes: GWCH70_1230 or GWCH70_3344

2. 1-Deoxy-D-xylulose-5-phosphate pyruvate-lyase (carboxylating), EC 2.2.1.7
   H(+) + pyruvate + D-glyceraldehyde 3-phosphate ⇌ CO(2) + 1-deoxy-D-xylulose 5-phosphate(2-)  (intracellular)
   Genes: GWCH70_2319 or MetaCyc_GH2C_2414_MONOMER

3. 1-Deoxy-D-xylulose-5-phosphate isomeroreductase, EC 1.1.1.267
   H(+) + NADPH + 1-deoxy-D-xylulose 5-phosphate(2-) ⇌ 2-C-methyl-D-erythritol 4-phosphate(2-) + NADP(+)  (intracellular)
   Genes: GWCH70_1147 or MetaCyc_GH2C_1231_MONOMER

4. CTP: 2-C-Methyl-D-erythritol 4-phosphate cytidylyltransferase, EC 2.7.7.60
   H(+) + diphosphate(3-) + 4-CDP-2-C-methyl-D-erythritol(2-) ⇌ H(+) + 2-C-methyl-D-erythritol 4-phosphate(2-) + CTP(3-)  (intracellular)
   Genes: GWCH70_0086 or MetaCyc_GH2C_114_MONOMER

5. dimethyallyl diphosphate:NADP+ oxidoreductase, EC 1.17.1.2
   Dimethylallyl diphosphate + H2O + NADP(+) ⇌ H(+) + NADPH + 1-hydroxy-2-methyl-2-(E)-butenyl 4-diphosphate  (intracellular)
   Genes: GWCH70_2409 or MetaCyc_GH2C_2504_MONOMER

6. (E)-4-hydroxy-3-methylbut-2-en-1-yl-diphosphate:oxidized ferredoxin oxidoreductase (hydrating), EC 1.17.7.1
   H(+) + 2-C-methyl-D-erythritol 2,4-cyclic diphosphate(2-) + 2 reduced ferredoxin ⇌ 2 oxidized ferredoxin + H2O + 1-hydroxy-2-methyl-2-(E)-butenyl 4-diphosphate  (intracellular)
   Genes: GWCH70_2398 or MetaCyc_GH2C_2493_MONOMER

7. R08210, EC 1.17.1.2
   Dimethylallyl diphosphate + H2O + NAD(+) ⇌ H(+) + NADH(2-) + 1-hydroxy-2-methyl-2-(E)-butenyl 4-diphosphate  (intracellular)
   Genes: GWCH70_2409

8. isopentenyl-diphosphate:NAD(P)+ oxidoreductase, EC 1.17.1.2
   H2O + NADP(+) + Isopentenyl diphosphate ⇌ H(+) + NADPH + 1-hydroxy-2-methyl-2-(E)-butenyl 4-diphosphate  (intracellular)
   Genes: GWCH70_2409 or MetaCyc_GH2C_2504_MONOMER

9. isopentenyl-diphosphate:NAD+ oxidoreductase, EC 1.17.1.2
   H2O + NAD(+) + Isopentenyl diphosphate ⇌ H(+) + NADH(2-) + 1-hydroxy-2-methyl-2-(E)-butenyl 4-diphosphate  (intracellular)
   Genes: GWCH70_2409

10. ATP:4-(Cytidine 5'-diphospho)-2-C-methyl-D-erythritol 2-phosphotransferase, EC 2.7.1.148
   H(+) + 4-CDP-2-C-methyl-D-erythritol 2-phosphate + ADP ⇌ 4-CDP-2-C-methyl-D-erythritol(2-) + ATP  (intracellular)
   Genes: GWCH70_0041 or MetaCyc_GH2C_53_MONOMER

11. 2-Phospho-4-(cytidine 5'-diphospho)-2-C-methyl-D-erythritol CMP-lyase (cyclizing), EC 4.6.1.12
   4-CDP-2-C-methyl-D-erythritol 2-phosphate ⇌ 2-C-methyl-D-erythritol 2,4-cyclic diphosphate(2-) + CMP  (intracellular)
   Genes: GWCH70_0087 or MetaCyc_GH2C_115_MONOMER

12. Isopentenyl-diphosphate delta3-delta2-isomerase, EC 5.3.3.2
   Dimethylallyl diphosphate ⇌ Isopentenyl diphosphate  (intracellular)
   Genes: GWCH70_2168 or MetaCyc_GH2C_2263_MONOMER

13. GPPSYN-RXN, EC 2.5.1.1, 2.5.1.10, 2.5.1.29
   Dimethylallyl diphosphate + Isopentenyl diphosphate ⇌ Geranyl diphosphate + diphosphate(3-)  (intracellular)
   Genes: GWCH70_2320

14. Geranyl-diphosphate:isopentenyl-diphosphate geranyltrans-transferase, EC 2.5.1.1, 2.5.1.10, 2.5.1.29
   Geranyl diphosphate + Isopentenyl diphosphate ⇌ diphosphate(3-) + Farnesyl diphosphate  (intracellular)
   Genes: GWCH70_2320

15. (2E,6E)-farnesyl-diphosphate:isopentenyl-diphosphate cistransferase (adding 8 isopentenyl units), EC 2.5.1.31
   Farnesyl diphosphate + 8 Isopentenyl diphosphate ⇌ 8 diphosphate(3-) + Undecaprenyl diphosphate  (intracellular)
   Genes: GWCH70_1145 or MetaCyc_GH2C_1229_MONOMER

16. trans,trans-Farnesyl-diphosphate:isopentenyl-diphosphate farnesyltranstransferase, EC 2.5.1.29
   Farnesyl diphosphate + Isopentenyl diphosphate ⇌ diphosphate(3-) + Geranylgeranyl diphosphate  (intracellular)
   Genes: GWCH70_2320

17. (2E,6E)-farnesyl-diphosphate:isopentenyl-diphosphate farnesyltranstransferase (adding 4 isopentenyl units), EC 2.5.1.30
   Farnesyl diphosphate + 4 Isopentenyl diphosphate ⇌ 4 diphosphate(3-) + all-trans-Heptaprenyl diphosphate  (intracellular)
   Genes: GWCH70_2149 or GWCH70_2151 or MetaCyc_GH2C_2244_MONOMER or MetaCyc_GH2C_2246_MONOMER

18. CAAX protease, EC 3.4.22.-, 3.4.24.84
   H2O + S-Farnesyl protein ⇌ a peptide + Protein C-terminal S-farnesyl-L-cysteine  (intracellular)
   Genes: GWCH70_3075